One subsystem of Path2Models BMID000000141849, a genome-scale metabolic model of Staphylothermus marinus (strain ATCC 43588 / DSM 3639 / F1): 1 reaction and 2 genes.
The model assigns no subsystems; reactions are grouped by the KEGG pathway of their KEGG reaction, so a group may be only a fragment of its pathway. Arrows are two-way because the pipeline did not curate directions.

- H(+) + an L-amino acid + leukotriene C4 <-> 5-L-glutamyl amino acid + leukotriene D4 in the intracellular. (5-Glutamyl)-peptide:amino-acid 5-glutamyltransferase (EC 2.3.2.2), encoded by SMAR_RS06330 [Smar_1215] or MetaCyc_GHK2_1264_MONOMER.

Genes: SMAR_RS06330, MetaCyc_GHK2_1264_MONOMER

Subsystem: Arachidonic acid metabolism